One subsystem of AGORA2 Staphylococcus epidermidis NIHLM015, a genome-scale metabolic model of Staphylococcus epidermidis NIHLM015, version 2.01: 3 reactions and 1 gene.

1. salicylate,NADH:oxygen oxidoreductase, EC 1.14.13.1
   4-Hydroxymethylsalicylate + 2 H+ + NADH + O2 → 4-Hydroxymethylcatechol + CO2 + H2O + NAD+  (cytosol)
   Genes: HMPREF9978_RS03465

2. salicylate,NADH:oxygen oxidoreductase, EC 1.14.13.1
   2 H+ + m-Cresotic acid + NADH + O2 → 4-Methylcatechol + CO2 + H2O + NAD+  (cytosol)
   Genes: HMPREF9978_RS03465

3. salicylate,NADH:oxygen oxidoreductase, EC 1.14.13.1
   3-Methylsalicylate + 2 H+ + NADH + O2 → 3-Methylcatechol + CO2 + H2O + NAD+  (cytosol)
   Genes: HMPREF9978_RS03465

Subsystem: Naphthalene degradation